Lipopolysaccharide biosynthesis in Coprococcus comes (metagenomic species pangenome msp_0259)
Subsystem of Gut microbiome atlas model msp_0259, a genome-scale metabolic model of Coprococcus comes (metagenomic species pangenome msp_0259). It holds 3 reactions.
The model file names no subsystems; reactions are grouped by the subsystem or pathway that their identifiers have in BiGG, VMH, KEGG or MetaCyc, so a group may be only a fragment of its pathway.

- H2O + 3-Deoxy-D-manno-octulosonate8-phosphate => Phosphate + H+ + KDO in the cytosol. 3-Deoxy-D-manno-octulosonate-8-phosphate 8-phosphohydrolase (EC 3.1.3.45), no gene assigned.
- UDP-2,3-bis(3-hydroxytetradecanoyl)glucosamine + Lipid X <=> UDP + Lipid A disaccharide in the cytosol. UDP-2,3-bis(3-hydroxytetradecanoyl)-beta-D-glucosamine:2,3-bis-(3- (EC 2.4.1.182), no gene assigned.
- ATP + Lipid A disaccharide => ADP + Lipid IV(A) in the cytosol. ATP:2,3,2',3'-tetrakis(3-hydroxytetradecanoyl)-D-glucosaminyl-beta- (EC 2.7.1.130), no gene assigned.